One subsystem of Pseudomonas_E_sp_S36_bc31_testmultiplegenomes (TheMEMOLab/SalmonMicrobialGenomeAtlas_SMGA), a genome-scale metabolic model of an organism or community that the file does not name: 10 reactions and 30 genes.

- D-Glutamate ⇌ L-glutamate in the cytosol. glutamate racemase (EC 5.1.1.3), encoded by Pseudomonas_E_sp._S36_bc31__testmultiplegenomes.RAST.CDS.5239.
- 2-Oxoglutarate + L-alanine ⇌ L-glutamate + Pyruvate in the cytosol. L-Alanine Transaminase (EC 2.6.1.2), encoded by Pseudomonas_E_sp._S36_bc31__testmultiplegenomes.RAST.CDS.5721 or Pseudomonas_E_sp._S36_bc31__testmultiplegenomes.RAST.CDS.6171.
- ATP + L-glutamate + Ammonium → ADP + L-glutamine + H+ + phosphate in the cytosol. Glutamine Synthetase (EC 6.3.1.2), encoded by Pseudomonas_E_sp._S36_bc31__testmultiplegenomes.RAST.CDS.3798 or (Pseudomonas_E_sp._S36_bc31__testmultiplegenomes.RAST.CDS.4541 or Pseudomonas_E_sp._S36_bc31__testmultiplegenomes.RAST.CDS.1147 or Pseudomonas_E_sp._S36_bc31__testmultiplegenomes.RAST.CDS.1802 or Pseudomonas_E_sp._S36_bc31__testmultiplegenomes.RAST.CDS.1075 or Pseudomonas_E_sp._S36_bc31__testmultiplegenomes.RAST.CDS.1779 or Pseudomonas_E_sp._S36_bc31__testmultiplegenomes.RAST.CDS.5889 or Pseudomonas_E_sp._S36_bc31__testmultiplegenomes.RAST.CDS.4543).
- L-glutamine + H2O → L-glutamate + Ammonium in the cytosol. glutaminase (EC 1.4.1.13, 1.4.7.1, 3.5.1.2), encoded by Pseudomonas_E_sp._S36_bc31__testmultiplegenomes.RAST.CDS.1766 or Pseudomonas_E_sp._S36_bc31__testmultiplegenomes.RAST.CDS.3329 or Pseudomonas_E_sp._S36_bc31__testmultiplegenomes.RAST.CDS.3330.
- L-glutamate + H2O + NAD+ → 2-Oxoglutarate + H+ + NADH + Ammonium in the cytosol. glutamate dehydrogenase (NAD) (EC 1.4.1.2, 1.4.1.3, 1.4.1.4), encoded by Pseudomonas_E_sp._S36_bc31__testmultiplegenomes.RAST.CDS.1556 or Pseudomonas_E_sp._S36_bc31__testmultiplegenomes.RAST.CDS.1555.
- 4-Aminobutanoate + 2-Oxoglutarate → L-glutamate + Succinic semialdehyde in the cytosol. 4-aminobutyrate transaminase (EC 2.6.1.19), encoded by Pseudomonas_E_sp._S36_bc31__testmultiplegenomes.RAST.CDS.3957.
- L-glutamate + H2O + NADP+ ⇌ 2-Oxoglutarate + H+ + NADPH + Ammonium in the cytosol. glutamate dehydrogenase (NADP) (EC 1.4.1.13, 1.4.1.3, 1.4.1.4), encoded by (Pseudomonas_E_sp._S36_bc31__testmultiplegenomes.RAST.CDS.3729 or Pseudomonas_E_sp._S36_bc31__testmultiplegenomes.RAST.CDS.46 or Pseudomonas_E_sp._S36_bc31__testmultiplegenomes.RAST.CDS.6201 or Pseudomonas_E_sp._S36_bc31__testmultiplegenomes.RAST.CDS.2810 or Pseudomonas_E_sp._S36_bc31__testmultiplegenomes.RAST.CDS.2522 or Pseudomonas_E_sp._S36_bc31__testmultiplegenomes.RAST.CDS.2831 or Pseudomonas_E_sp._S36_bc31__testmultiplegenomes.RAST.CDS.4943 or Pseudomonas_E_sp._S36_bc31__testmultiplegenomes.RAST.CDS.874 or Pseudomonas_E_sp._S36_bc31__testmultiplegenomes.RAST.CDS.2059 or Pseudomonas_E_sp._S36_bc31__testmultiplegenomes.RAST.CDS.4269) or Pseudomonas_E_sp._S36_bc31__testmultiplegenomes.RAST.CDS.3728 or Pseudomonas_E_sp._S36_bc31__testmultiplegenomes.RAST.CDS.5098.
- 2 L-glutamate + NADP+ ⇌ 2-Oxoglutarate + L-glutamine + H+ + NADPH in the cytosol. L-Glutamate:NADP+ oxidoreductase (transaminating), encoded by Pseudomonas_E_sp._S36_bc31__testmultiplegenomes.RAST.CDS.3728 and (Pseudomonas_E_sp._S36_bc31__testmultiplegenomes.RAST.CDS.3729 or Pseudomonas_E_sp._S36_bc31__testmultiplegenomes.RAST.CDS.46 or Pseudomonas_E_sp._S36_bc31__testmultiplegenomes.RAST.CDS.6201 or Pseudomonas_E_sp._S36_bc31__testmultiplegenomes.RAST.CDS.2810 or Pseudomonas_E_sp._S36_bc31__testmultiplegenomes.RAST.CDS.2522 or Pseudomonas_E_sp._S36_bc31__testmultiplegenomes.RAST.CDS.874 or Pseudomonas_E_sp._S36_bc31__testmultiplegenomes.RAST.CDS.4943 or Pseudomonas_E_sp._S36_bc31__testmultiplegenomes.RAST.CDS.2831 or Pseudomonas_E_sp._S36_bc31__testmultiplegenomes.RAST.CDS.4269 or Pseudomonas_E_sp._S36_bc31__testmultiplegenomes.RAST.CDS.2059).
- 1-Pyrroline-5-carboxylate + 2 H2O + NADP+ ⇌ L-glutamate + H+ + NADPH in the cytosol. (S)-1-pyrroline-5-carboxylate:NADP+ oxidoreductase, encoded by Pseudomonas_E_sp._S36_bc31__testmultiplegenomes.RAST.CDS.3671.
- L-Glutamate 5-semialdehyde + H2O + NAD+ → L-glutamate + 2 H+ + NADH in the cytosol. 1-pyrroline-5-carboxylate dehydrogenase (EC 1.2.1.88, 1.5.1.12), encoded by Pseudomonas_E_sp._S36_bc31__testmultiplegenomes.RAST.CDS.3671.

Subsystem: Glutamate metabolism